Urea cycle in Lactobacillus hilgardii ATCC 8290
Subsystem of AGORA 1.03 Lactobacillus hilgardii ATCC 8290, a genome-scale metabolic model of Lactobacillus hilgardii ATCC 8290. It holds 5 reactions and 7 genes.

reaction | equation | compartment | EC | gene rule | PMID
N-acetylglutamate synthase | Acetyl-CoA + L-glutamate(1-) → N-acetyl-L-glutamate(2-) + CoA + H+ | cytosol | 2.3.1.1 | 525327.3.peg.1516 or 525327.3.peg.169 | -
Acetylornithine deacetylase, reversible | N(2)-acetyl-L-ornithine + H2O ⇌ acetate + Ornithine | cytosol | - | 525327.3.peg.157 or 525327.3.peg.1702 or 525327.3.peg.838 | -
ornithine carbamoyltransferase | Carbamoyl phosphate + Ornithine ⇌ L-citrulline + H+ + phosphate | cytosol | 2.1.3.3 | 525327.3.peg.509 | -
N-acetyl-g-glutamyl-phosphate reductase | 2-acetamido-5-oxopentanoate + NADP+ + phosphate ⇌ N-acetyl-L-gamma-glutamyl phosphate(3-) + H+ + NADPH | cytosol | 1.2.1.38 | 525327.3.peg.1515 | -
L-Glutamate 5-Semialdehyde Dehydratase (Spontaneous) | L-Glutamate 5-semialdehyde → 1-Pyrroline-5-carboxylate + H2O + H+ | cytosol | - | - | -